The Consensus Genome-Scale Metabolic Model of Yeast (SysBioChalmers/overflow): Glycerolipid metabolism (part 3 of 8)
Organism: Saccharomyces cerevisiae S288C
691 reactions and 29 genes.

- 65.4913 prot_P25628 [cytoplasm] + palmitoleoyl-CoA(4-) [endoplasmic reticulum membrane] + diglyceride (1-16:0, 2-18:1) [endoplasmic reticulum membrane] -> CoA [endoplasmic reticulum membrane] + triglyceride (1-16:0, 2-18:1, 3-16:1) [endoplasmic reticulum membrane]. diacylglycerol acyltransferase (1-16:0, 2-18:1, 3-16:1), ER membrane (EC 2.3.1.20, 2.3.1.22, 2.3.1.26), encoded by ARE1 [YCR048W]. PMID 22345606.
- 5093.12 prot_P40345 [cytoplasm] + triglyceride (1-16:0, 2-18:1, 3-16:1) [endoplasmic reticulum membrane] + 1-acylglycerophosphoethanolamine (16:0) [endoplasmic reticulum membrane] -> diglyceride (1-16:0, 2-18:1) [endoplasmic reticulum membrane] + phosphatidylethanolamine (1-16:0, 2-16:1) [endoplasmic reticulum membrane]. PE (1-16:0, 2-16:1) diacylglycerol (1-16:0, 2-18:1) acyltransferase, ER membrane (reversible) (EC 2.3.1.158), encoded by LRO1 [YNR008W]. PMID 22345606.
- 21.5831 prot_P53629 [cytoplasm] + palmitoleoyl-CoA(4-) [endoplasmic reticulum membrane] + diglyceride (1-16:0, 2-18:1) [endoplasmic reticulum membrane] -> CoA [endoplasmic reticulum membrane] + triglyceride (1-16:0, 2-18:1, 3-16:1) [endoplasmic reticulum membrane]. diacylglycerol acyltransferase (1-16:0, 2-18:1, 3-16:1), ER membrane (EC 2.3.1.20, 2.3.1.22, 2.3.1.26), encoded by ARE2 [YNR019W]. PMID 22345606.
- 5093.12 prot_P40345 [cytoplasm] + triglyceride (1-16:0, 2-18:1, 3-16:1) [endoplasmic reticulum membrane] + 1-acylglycerophosphoethanolamine (16:1) [endoplasmic reticulum membrane] -> diglyceride (1-16:0, 2-18:1) [endoplasmic reticulum membrane] + phosphatidylethanolamine (1-16:1, 2-16:1) [endoplasmic reticulum membrane]. PE (1-16:1, 2-16:1) diacylglycerol (1-16:0, 2-18:1) acyltransferase, ER membrane (reversible) (EC 2.3.1.158), encoded by LRO1 [YNR008W]. PMID 22345606.
- 14.4055 prot_Q08650 [cytoplasm] + palmitoleoyl-CoA(4-) [endoplasmic reticulum membrane] + diglyceride (1-16:0, 2-18:1) [endoplasmic reticulum membrane] -> CoA [endoplasmic reticulum membrane] + triglyceride (1-16:0, 2-18:1, 3-16:1) [endoplasmic reticulum membrane]. diacylglycerol acyltransferase (1-16:0, 2-18:1, 3-16:1), ER membrane (EC 2.3.1.20, 2.3.1.22, 2.3.1.26), encoded by DGA1 [YOR245C]. PMID 22345606.
- 5093.12 prot_P40345 [cytoplasm] + triglyceride (1-16:0, 2-18:1, 3-16:1) [endoplasmic reticulum membrane] + 1-acylglycerophosphoethanolamine (18:0) [endoplasmic reticulum membrane] -> diglyceride (1-16:0, 2-18:1) [endoplasmic reticulum membrane] + phosphatidylethanolamine (1-18:0, 2-16:1) [endoplasmic reticulum membrane]. PE (1-18:0, 2-16:1) diacylglycerol (1-16:0, 2-18:1) acyltransferase, ER membrane (reversible) (EC 2.3.1.158), encoded by LRO1 [YNR008W]. PMID 22345606.
- 67.0813 prot_P25628 [cytoplasm] + stearoyl-CoA [endoplasmic reticulum membrane] + diglyceride (1-16:0, 2-18:1) [endoplasmic reticulum membrane] -> CoA [endoplasmic reticulum membrane] + triglyceride (1-16:0, 2-18:1, 3-18:0) [endoplasmic reticulum membrane]. diacylglycerol acyltransferase (1-16:0, 2-18:1, 3-18:0), ER membrane (EC 2.3.1.20, 2.3.1.22, 2.3.1.26), encoded by ARE1 [YCR048W]. PMID 22345606.
- 20.5193 prot_P53629 [cytoplasm] + stearoyl-CoA [endoplasmic reticulum membrane] + diglyceride (1-16:0, 2-18:1) [endoplasmic reticulum membrane] -> CoA [endoplasmic reticulum membrane] + triglyceride (1-16:0, 2-18:1, 3-18:0) [endoplasmic reticulum membrane]. diacylglycerol acyltransferase (1-16:0, 2-18:1, 3-18:0), ER membrane (EC 2.3.1.20, 2.3.1.22, 2.3.1.26), encoded by ARE2 [YNR019W]. PMID 22345606.
- 14.4055 prot_Q08650 [cytoplasm] + stearoyl-CoA [endoplasmic reticulum membrane] + diglyceride (1-16:0, 2-18:1) [endoplasmic reticulum membrane] -> CoA [endoplasmic reticulum membrane] + triglyceride (1-16:0, 2-18:1, 3-18:0) [endoplasmic reticulum membrane]. diacylglycerol acyltransferase (1-16:0, 2-18:1, 3-18:0), ER membrane (EC 2.3.1.20, 2.3.1.22, 2.3.1.26), encoded by DGA1 [YOR245C]. PMID 22345606.
- 65.9477 prot_P25628 [cytoplasm] + oleoyl-CoA [endoplasmic reticulum membrane] + diglyceride (1-16:0, 2-18:1) [endoplasmic reticulum membrane] -> CoA [endoplasmic reticulum membrane] + triglyceride (1-16:0, 2-18:1, 3-18:1) [endoplasmic reticulum membrane]. diacylglycerol acyltransferase (1-16:0, 2-18:1, 3-18:1), ER membrane (EC 2.3.1.20, 2.3.1.22, 2.3.1.26), encoded by ARE1 [YCR048W]. PMID 22345606.
- 5093.12 prot_P40345 [cytoplasm] + triglyceride (1-16:0, 2-18:1, 3-18:1) [endoplasmic reticulum membrane] + 1-acylglycerophosphoethanolamine (16:0) [endoplasmic reticulum membrane] -> diglyceride (1-16:0, 2-18:1) [endoplasmic reticulum membrane] + phosphatidylethanolamine (1-16:0, 2-18:1) [endoplasmic reticulum membrane]. PE (1-16:0, 2-18:1) diacylglycerol (1-16:0, 2-18:1) acyltransferase, ER membrane (reversible) (EC 2.3.1.158), encoded by LRO1 [YNR008W]. PMID 22345606.
- 20.9617 prot_P53629 [cytoplasm] + oleoyl-CoA [endoplasmic reticulum membrane] + diglyceride (1-16:0, 2-18:1) [endoplasmic reticulum membrane] -> CoA [endoplasmic reticulum membrane] + triglyceride (1-16:0, 2-18:1, 3-18:1) [endoplasmic reticulum membrane]. diacylglycerol acyltransferase (1-16:0, 2-18:1, 3-18:1), ER membrane (EC 2.3.1.20, 2.3.1.22, 2.3.1.26), encoded by ARE2 [YNR019W]. PMID 22345606.
- 5093.12 prot_P40345 [cytoplasm] + triglyceride (1-16:0, 2-18:1, 3-18:1) [endoplasmic reticulum membrane] + 1-acylglycerophosphoethanolamine (16:1) [endoplasmic reticulum membrane] -> diglyceride (1-16:0, 2-18:1) [endoplasmic reticulum membrane] + phosphatidylethanolamine (1-16:1, 2-18:1) [endoplasmic reticulum membrane]. PE (1-16:1, 2-18:1) diacylglycerol (1-16:0, 2-18:1) acyltransferase, ER membrane (reversible) (EC 2.3.1.158), encoded by LRO1 [YNR008W]. PMID 22345606.
- 14.4055 prot_Q08650 [cytoplasm] + oleoyl-CoA [endoplasmic reticulum membrane] + diglyceride (1-16:0, 2-18:1) [endoplasmic reticulum membrane] -> CoA [endoplasmic reticulum membrane] + triglyceride (1-16:0, 2-18:1, 3-18:1) [endoplasmic reticulum membrane]. diacylglycerol acyltransferase (1-16:0, 2-18:1, 3-18:1), ER membrane (EC 2.3.1.20, 2.3.1.22, 2.3.1.26), encoded by DGA1 [YOR245C]. PMID 22345606.
- 5093.12 prot_P40345 [cytoplasm] + triglyceride (1-16:0, 2-18:1, 3-18:1) [endoplasmic reticulum membrane] + 1-acylglycerophosphoethanolamine (18:0) [endoplasmic reticulum membrane] -> diglyceride (1-16:0, 2-18:1) [endoplasmic reticulum membrane] + phosphatidylethanolamine (1-18:0, 2-18:1) [endoplasmic reticulum membrane]. PE (1-18:0, 2-18:1) diacylglycerol (1-16:0, 2-18:1) acyltransferase, ER membrane (reversible) (EC 2.3.1.158), encoded by LRO1 [YNR008W]. PMID 22345606.
- 5093.12 prot_P40345 [cytoplasm] + diglyceride (1-16:0, 2-18:1) [endoplasmic reticulum membrane] + phosphatidylethanolamine (1-16:0, 2-16:1) [endoplasmic reticulum membrane] -> triglyceride (1-16:0, 2-18:1, 3-16:1) [endoplasmic reticulum membrane] + 1-acylglycerophosphoethanolamine (16:0) [endoplasmic reticulum membrane]. PE (1-16:0, 2-16:1) diacylglycerol (1-16:0, 2-18:1) acyltransferase, ER membrane (EC 2.3.1.158), encoded by LRO1 [YNR008W]. PMID 22345606.
- 5093.12 prot_P40345 [cytoplasm] + triglyceride (1-16:0, 2-18:1, 3-16:1) [endoplasmic reticulum membrane] + 1-acylglycerophosphoethanolamine (18:1) [endoplasmic reticulum membrane] -> diglyceride (1-16:0, 2-18:1) [endoplasmic reticulum membrane] + phosphatidylethanolamine (1-18:1, 2-16:1) [endoplasmic reticulum membrane]. PE (1-18:1, 2-16:1) diacylglycerol (1-16:0, 2-18:1) acyltransferase, ER membrane (reversible) (EC 2.3.1.158), encoded by LRO1 [YNR008W]. PMID 22345606.
- 5093.12 prot_P40345 [cytoplasm] + diglyceride (1-16:0, 2-18:1) [endoplasmic reticulum membrane] + phosphatidylethanolamine (1-16:1, 2-16:1) [endoplasmic reticulum membrane] -> triglyceride (1-16:0, 2-18:1, 3-16:1) [endoplasmic reticulum membrane] + 1-acylglycerophosphoethanolamine (16:1) [endoplasmic reticulum membrane]. PE (1-16:1, 2-16:1) diacylglycerol (1-16:0, 2-18:1) acyltransferase, ER membrane (EC 2.3.1.158), encoded by LRO1 [YNR008W]. PMID 22345606.
- 5093.12 prot_P40345 [cytoplasm] + triglyceride (1-16:0, 2-18:1, 3-16:1) [endoplasmic reticulum membrane] + 1-acylglycerophosphocholine (16:1) [endoplasmic reticulum membrane] -> diglyceride (1-16:0, 2-18:1) [endoplasmic reticulum membrane] + phosphatidylcholine (1-16:1, 2-16:1) [endoplasmic reticulum membrane]. PC (1-16:1, 2-16:1) diacylglycerol (1-16:0, 2-18:1) acyltransferase, ER membrane (reversible) (EC 2.3.1.158), encoded by LRO1 [YNR008W]. PMID 22345606.
- 5093.12 prot_P40345 [cytoplasm] + diglyceride (1-16:0, 2-18:1) [endoplasmic reticulum membrane] + phosphatidylethanolamine (1-18:0, 2-16:1) [endoplasmic reticulum membrane] -> triglyceride (1-16:0, 2-18:1, 3-16:1) [endoplasmic reticulum membrane] + 1-acylglycerophosphoethanolamine (18:0) [endoplasmic reticulum membrane]. PE (1-18:0, 2-16:1) diacylglycerol (1-16:0, 2-18:1) acyltransferase, ER membrane (EC 2.3.1.158), encoded by LRO1 [YNR008W]. PMID 22345606.
- 5093.12 prot_P40345 [cytoplasm] + triglyceride (1-16:0, 2-18:1, 3-16:1) [endoplasmic reticulum membrane] + 1-acylglycerophosphocholine (18:0) [endoplasmic reticulum membrane] -> diglyceride (1-16:0, 2-18:1) [endoplasmic reticulum membrane] + phosphatidylcholine (1-18:0, 2-16:1) [endoplasmic reticulum membrane]. PC (1-18:0, 2-16:1) diacylglycerol (1-16:0, 2-18:1) acyltransferase, ER membrane (reversible) (EC 2.3.1.158), encoded by LRO1 [YNR008W]. PMID 22345606.
- 5093.12 prot_P40345 [cytoplasm] + diglyceride (1-16:0, 2-18:1) [endoplasmic reticulum membrane] + phosphatidylethanolamine (1-18:1, 2-16:1) [endoplasmic reticulum membrane] -> triglyceride (1-16:0, 2-18:1, 3-16:1) [endoplasmic reticulum membrane] + 1-acylglycerophosphoethanolamine (18:1) [endoplasmic reticulum membrane]. PE (1-18:1, 2-16:1) diacylglycerol (1-16:0, 2-18:1) acyltransferase, ER membrane (EC 2.3.1.158), encoded by LRO1 [YNR008W]. PMID 22345606.
- 5093.12 prot_P40345 [cytoplasm] + triglyceride (1-16:0, 2-18:1, 3-16:1) [endoplasmic reticulum membrane] + 1-acylglycerophosphocholine (18:1) [endoplasmic reticulum membrane] -> diglyceride (1-16:0, 2-18:1) [endoplasmic reticulum membrane] + phosphatidylcholine (1-18:1, 2-16:1) [endoplasmic reticulum membrane]. PC (1-18:1, 2-16:1) diacylglycerol (1-16:0, 2-18:1) acyltransferase, ER membrane (reversible) (EC 2.3.1.158), encoded by LRO1 [YNR008W]. PMID 22345606.
- 5093.12 prot_P40345 [cytoplasm] + diglyceride (1-16:0, 2-18:1) [endoplasmic reticulum membrane] + phosphatidylethanolamine (1-16:0, 2-18:1) [endoplasmic reticulum membrane] -> triglyceride (1-16:0, 2-18:1, 3-18:1) [endoplasmic reticulum membrane] + 1-acylglycerophosphoethanolamine (16:0) [endoplasmic reticulum membrane]. PE (1-16:0, 2-18:1) diacylglycerol (1-16:0, 2-18:1) acyltransferase, ER membrane (EC 2.3.1.158), encoded by LRO1 [YNR008W]. PMID 22345606.
- 5093.12 prot_P40345 [cytoplasm] + triglyceride (1-16:0, 2-18:1, 3-18:1) [endoplasmic reticulum membrane] + 1-acylglycerophosphoethanolamine (18:1) [endoplasmic reticulum membrane] -> diglyceride (1-16:0, 2-18:1) [endoplasmic reticulum membrane] + phosphatidylethanolamine (1-18:1, 2-18:1) [endoplasmic reticulum membrane]. PE (1-18:1, 2-18:1) diacylglycerol (1-16:0, 2-18:1) acyltransferase, ER membrane (reversible) (EC 2.3.1.158), encoded by LRO1 [YNR008W]. PMID 22345606.
- 5093.12 prot_P40345 [cytoplasm] + diglyceride (1-16:0, 2-18:1) [endoplasmic reticulum membrane] + phosphatidylethanolamine (1-16:1, 2-18:1) [endoplasmic reticulum membrane] -> triglyceride (1-16:0, 2-18:1, 3-18:1) [endoplasmic reticulum membrane] + 1-acylglycerophosphoethanolamine (16:1) [endoplasmic reticulum membrane]. PE (1-16:1, 2-18:1) diacylglycerol (1-16:0, 2-18:1) acyltransferase, ER membrane (EC 2.3.1.158), encoded by LRO1 [YNR008W]. PMID 22345606.
- 5093.12 prot_P40345 [cytoplasm] + triglyceride (1-16:0, 2-18:1, 3-18:1) [endoplasmic reticulum membrane] + 1-acylglycerophosphocholine (16:0) [endoplasmic reticulum membrane] -> diglyceride (1-16:0, 2-18:1) [endoplasmic reticulum membrane] + phosphatidylcholine (1-16:0, 2-18:1) [endoplasmic reticulum membrane]. PC (1-16:0, 2-18:1) diacylglycerol (1-16:0, 2-18:1) acyltransferase, ER membrane (reversible) (EC 2.3.1.158), encoded by LRO1 [YNR008W]. PMID 22345606.
- 5093.12 prot_P40345 [cytoplasm] + diglyceride (1-16:0, 2-18:1) [endoplasmic reticulum membrane] + phosphatidylethanolamine (1-18:0, 2-18:1) [endoplasmic reticulum membrane] -> triglyceride (1-16:0, 2-18:1, 3-18:1) [endoplasmic reticulum membrane] + 1-acylglycerophosphoethanolamine (18:0) [endoplasmic reticulum membrane]. PE (1-18:0, 2-18:1) diacylglycerol (1-16:0, 2-18:1) acyltransferase, ER membrane (EC 2.3.1.158), encoded by LRO1 [YNR008W]. PMID 22345606.
- 5093.12 prot_P40345 [cytoplasm] + triglyceride (1-16:0, 2-18:1, 3-18:1) [endoplasmic reticulum membrane] + 1-acylglycerophosphocholine (16:1) [endoplasmic reticulum membrane] -> diglyceride (1-16:0, 2-18:1) [endoplasmic reticulum membrane] + phosphatidylcholine (1-16:1, 2-18:1) [endoplasmic reticulum membrane]. PC (1-16:1, 2-18:1) diacylglycerol (1-16:0, 2-18:1) acyltransferase, ER membrane (reversible) (EC 2.3.1.158), encoded by LRO1 [YNR008W]. PMID 22345606.
- 5093.12 prot_P40345 [cytoplasm] + diglyceride (1-16:0, 2-18:1) [endoplasmic reticulum membrane] + phosphatidylethanolamine (1-18:1, 2-18:1) [endoplasmic reticulum membrane] -> triglyceride (1-16:0, 2-18:1, 3-18:1) [endoplasmic reticulum membrane] + 1-acylglycerophosphoethanolamine (18:1) [endoplasmic reticulum membrane]. PE (1-18:1, 2-18:1) diacylglycerol (1-16:0, 2-18:1) acyltransferase, ER membrane (EC 2.3.1.158), encoded by LRO1 [YNR008W]. PMID 22345606.
- 5093.12 prot_P40345 [cytoplasm] + triglyceride (1-16:0, 2-18:1, 3-18:1) [endoplasmic reticulum membrane] + 1-acylglycerophosphocholine (18:0) [endoplasmic reticulum membrane] -> diglyceride (1-16:0, 2-18:1) [endoplasmic reticulum membrane] + phosphatidylcholine (1-18:0, 2-18:1) [endoplasmic reticulum membrane]. PC (1-18:0, 2-18:1) diacylglycerol (1-16:0, 2-18:1) acyltransferase, ER membrane (reversible) (EC 2.3.1.158), encoded by LRO1 [YNR008W]. PMID 22345606.
- 5093.12 prot_P40345 [cytoplasm] + diglyceride (1-16:0, 2-18:1) [endoplasmic reticulum membrane] + phosphatidylcholine (1-16:0, 2-16:1) [endoplasmic reticulum membrane] -> triglyceride (1-16:0, 2-18:1, 3-16:1) [endoplasmic reticulum membrane] + 1-acylglycerophosphocholine (16:0) [endoplasmic reticulum membrane]. PC (1-16:0, 2-16:1) diacylglycerol (1-16:0, 2-18:1) acyltransferase, ER membrane (EC 2.3.1.158), encoded by LRO1 [YNR008W]. PMID 22345606.
- 5093.12 prot_P40345 [cytoplasm] + triglyceride (1-16:1, 2-18:1, 3-16:1) [endoplasmic reticulum membrane] + 1-acylglycerophosphocholine (16:0) [endoplasmic reticulum membrane] -> diglyceride (1-16:1, 2-18:1) [endoplasmic reticulum membrane] + phosphatidylcholine (1-16:0, 2-16:1) [endoplasmic reticulum membrane]. PC (1-16:0, 2-16:1) diacylglycerol (1-16:1, 2-18:1) acyltransferase, ER membrane (reversible) (EC 2.3.1.158), encoded by LRO1 [YNR008W]. PMID 22345606.
- 67.0813 prot_P25628 [cytoplasm] + palmitoyl-CoA [endoplasmic reticulum membrane] + diglyceride (1-16:1, 2-18:1) [endoplasmic reticulum membrane] -> CoA [endoplasmic reticulum membrane] + triglyceride (1-16:1, 2-18:1, 3-16:0) [endoplasmic reticulum membrane]. diacylglycerol acyltransferase (1-16:1, 2-18:1, 3-16:0), ER membrane (EC 2.3.1.20, 2.3.1.22, 2.3.1.26), encoded by ARE1 [YCR048W]. PMID 22345606.
- 20.5193 prot_P53629 [cytoplasm] + palmitoyl-CoA [endoplasmic reticulum membrane] + diglyceride (1-16:1, 2-18:1) [endoplasmic reticulum membrane] -> CoA [endoplasmic reticulum membrane] + triglyceride (1-16:1, 2-18:1, 3-16:0) [endoplasmic reticulum membrane]. diacylglycerol acyltransferase (1-16:1, 2-18:1, 3-16:0), ER membrane (EC 2.3.1.20, 2.3.1.22, 2.3.1.26), encoded by ARE2 [YNR019W]. PMID 22345606.
- 14.4055 prot_Q08650 [cytoplasm] + palmitoyl-CoA [endoplasmic reticulum membrane] + diglyceride (1-16:1, 2-18:1) [endoplasmic reticulum membrane] -> CoA [endoplasmic reticulum membrane] + triglyceride (1-16:1, 2-18:1, 3-16:0) [endoplasmic reticulum membrane]. diacylglycerol acyltransferase (1-16:1, 2-18:1, 3-16:0), ER membrane (EC 2.3.1.20, 2.3.1.22, 2.3.1.26), encoded by DGA1 [YOR245C]. PMID 22345606.
- 65.4913 prot_P25628 [cytoplasm] + palmitoleoyl-CoA(4-) [endoplasmic reticulum membrane] + diglyceride (1-16:1, 2-18:1) [endoplasmic reticulum membrane] -> CoA [endoplasmic reticulum membrane] + triglyceride (1-16:1, 2-18:1, 3-16:1) [endoplasmic reticulum membrane]. diacylglycerol acyltransferase (1-16:1, 2-18:1, 3-16:1), ER membrane (EC 2.3.1.20, 2.3.1.22, 2.3.1.26), encoded by ARE1 [YCR048W]. PMID 22345606.
- 5093.12 prot_P40345 [cytoplasm] + triglyceride (1-16:1, 2-18:1, 3-16:1) [endoplasmic reticulum membrane] + 1-acylglycerophosphoethanolamine (16:0) [endoplasmic reticulum membrane] -> diglyceride (1-16:1, 2-18:1) [endoplasmic reticulum membrane] + phosphatidylethanolamine (1-16:0, 2-16:1) [endoplasmic reticulum membrane]. PE (1-16:0, 2-16:1) diacylglycerol (1-16:1, 2-18:1) acyltransferase, ER membrane (reversible) (EC 2.3.1.158), encoded by LRO1 [YNR008W]. PMID 22345606.
- 21.5831 prot_P53629 [cytoplasm] + palmitoleoyl-CoA(4-) [endoplasmic reticulum membrane] + diglyceride (1-16:1, 2-18:1) [endoplasmic reticulum membrane] -> CoA [endoplasmic reticulum membrane] + triglyceride (1-16:1, 2-18:1, 3-16:1) [endoplasmic reticulum membrane]. diacylglycerol acyltransferase (1-16:1, 2-18:1, 3-16:1), ER membrane (EC 2.3.1.20, 2.3.1.22, 2.3.1.26), encoded by ARE2 [YNR019W]. PMID 22345606.
- 5093.12 prot_P40345 [cytoplasm] + triglyceride (1-16:1, 2-18:1, 3-16:1) [endoplasmic reticulum membrane] + 1-acylglycerophosphoethanolamine (16:1) [endoplasmic reticulum membrane] -> diglyceride (1-16:1, 2-18:1) [endoplasmic reticulum membrane] + phosphatidylethanolamine (1-16:1, 2-16:1) [endoplasmic reticulum membrane]. PE (1-16:1, 2-16:1) diacylglycerol (1-16:1, 2-18:1) acyltransferase, ER membrane (reversible) (EC 2.3.1.158), encoded by LRO1 [YNR008W]. PMID 22345606.
- 14.4055 prot_Q08650 [cytoplasm] + palmitoleoyl-CoA(4-) [endoplasmic reticulum membrane] + diglyceride (1-16:1, 2-18:1) [endoplasmic reticulum membrane] -> CoA [endoplasmic reticulum membrane] + triglyceride (1-16:1, 2-18:1, 3-16:1) [endoplasmic reticulum membrane]. diacylglycerol acyltransferase (1-16:1, 2-18:1, 3-16:1), ER membrane (EC 2.3.1.20, 2.3.1.22, 2.3.1.26), encoded by DGA1 [YOR245C]. PMID 22345606.
- 5093.12 prot_P40345 [cytoplasm] + triglyceride (1-16:1, 2-18:1, 3-16:1) [endoplasmic reticulum membrane] + 1-acylglycerophosphoethanolamine (18:0) [endoplasmic reticulum membrane] -> diglyceride (1-16:1, 2-18:1) [endoplasmic reticulum membrane] + phosphatidylethanolamine (1-18:0, 2-16:1) [endoplasmic reticulum membrane]. PE (1-18:0, 2-16:1) diacylglycerol (1-16:1, 2-18:1) acyltransferase, ER membrane (reversible) (EC 2.3.1.158), encoded by LRO1 [YNR008W]. PMID 22345606.
- 67.0813 prot_P25628 [cytoplasm] + stearoyl-CoA [endoplasmic reticulum membrane] + diglyceride (1-16:1, 2-18:1) [endoplasmic reticulum membrane] -> CoA [endoplasmic reticulum membrane] + triglyceride (1-16:1, 2-18:1, 3-18:0) [endoplasmic reticulum membrane]. diacylglycerol acyltransferase (1-16:1, 2-18:1, 3-18:0), ER membrane (EC 2.3.1.20, 2.3.1.22, 2.3.1.26), encoded by ARE1 [YCR048W]. PMID 22345606.
- 20.5193 prot_P53629 [cytoplasm] + stearoyl-CoA [endoplasmic reticulum membrane] + diglyceride (1-16:1, 2-18:1) [endoplasmic reticulum membrane] -> CoA [endoplasmic reticulum membrane] + triglyceride (1-16:1, 2-18:1, 3-18:0) [endoplasmic reticulum membrane]. diacylglycerol acyltransferase (1-16:1, 2-18:1, 3-18:0), ER membrane (EC 2.3.1.20, 2.3.1.22, 2.3.1.26), encoded by ARE2 [YNR019W]. PMID 22345606.
- 14.4055 prot_Q08650 [cytoplasm] + stearoyl-CoA [endoplasmic reticulum membrane] + diglyceride (1-16:1, 2-18:1) [endoplasmic reticulum membrane] -> CoA [endoplasmic reticulum membrane] + triglyceride (1-16:1, 2-18:1, 3-18:0) [endoplasmic reticulum membrane]. diacylglycerol acyltransferase (1-16:1, 2-18:1, 3-18:0), ER membrane (EC 2.3.1.20, 2.3.1.22, 2.3.1.26), encoded by DGA1 [YOR245C]. PMID 22345606.
- 65.9477 prot_P25628 [cytoplasm] + oleoyl-CoA [endoplasmic reticulum membrane] + diglyceride (1-16:1, 2-18:1) [endoplasmic reticulum membrane] -> CoA [endoplasmic reticulum membrane] + triglyceride (1-16:1, 2-18:1, 3-18:1) [endoplasmic reticulum membrane]. diacylglycerol acyltransferase (1-16:1, 2-18:1, 3-18:1), ER membrane (EC 2.3.1.20, 2.3.1.22, 2.3.1.26), encoded by ARE1 [YCR048W]. PMID 22345606.
- 5093.12 prot_P40345 [cytoplasm] + triglyceride (1-16:1, 2-18:1, 3-18:1) [endoplasmic reticulum membrane] + 1-acylglycerophosphoethanolamine (16:0) [endoplasmic reticulum membrane] -> diglyceride (1-16:1, 2-18:1) [endoplasmic reticulum membrane] + phosphatidylethanolamine (1-16:0, 2-18:1) [endoplasmic reticulum membrane]. PE (1-16:0, 2-18:1) diacylglycerol (1-16:1, 2-18:1) acyltransferase, ER membrane (reversible) (EC 2.3.1.158), encoded by LRO1 [YNR008W]. PMID 22345606.
- 20.9617 prot_P53629 [cytoplasm] + oleoyl-CoA [endoplasmic reticulum membrane] + diglyceride (1-16:1, 2-18:1) [endoplasmic reticulum membrane] -> CoA [endoplasmic reticulum membrane] + triglyceride (1-16:1, 2-18:1, 3-18:1) [endoplasmic reticulum membrane]. diacylglycerol acyltransferase (1-16:1, 2-18:1, 3-18:1), ER membrane (EC 2.3.1.20, 2.3.1.22, 2.3.1.26), encoded by ARE2 [YNR019W]. PMID 22345606.
- 5093.12 prot_P40345 [cytoplasm] + triglyceride (1-16:1, 2-18:1, 3-18:1) [endoplasmic reticulum membrane] + 1-acylglycerophosphoethanolamine (16:1) [endoplasmic reticulum membrane] -> diglyceride (1-16:1, 2-18:1) [endoplasmic reticulum membrane] + phosphatidylethanolamine (1-16:1, 2-18:1) [endoplasmic reticulum membrane]. PE (1-16:1, 2-18:1) diacylglycerol (1-16:1, 2-18:1) acyltransferase, ER membrane (reversible) (EC 2.3.1.158), encoded by LRO1 [YNR008W]. PMID 22345606.
- 14.4055 prot_Q08650 [cytoplasm] + oleoyl-CoA [endoplasmic reticulum membrane] + diglyceride (1-16:1, 2-18:1) [endoplasmic reticulum membrane] -> CoA [endoplasmic reticulum membrane] + triglyceride (1-16:1, 2-18:1, 3-18:1) [endoplasmic reticulum membrane]. diacylglycerol acyltransferase (1-16:1, 2-18:1, 3-18:1), ER membrane (EC 2.3.1.20, 2.3.1.22, 2.3.1.26), encoded by DGA1 [YOR245C]. PMID 22345606.
- 5093.12 prot_P40345 [cytoplasm] + triglyceride (1-16:1, 2-18:1, 3-18:1) [endoplasmic reticulum membrane] + 1-acylglycerophosphoethanolamine (18:0) [endoplasmic reticulum membrane] -> diglyceride (1-16:1, 2-18:1) [endoplasmic reticulum membrane] + phosphatidylethanolamine (1-18:0, 2-18:1) [endoplasmic reticulum membrane]. PE (1-18:0, 2-18:1) diacylglycerol (1-16:1, 2-18:1) acyltransferase, ER membrane (reversible) (EC 2.3.1.158), encoded by LRO1 [YNR008W]. PMID 22345606.
- 5093.12 prot_P40345 [cytoplasm] + diglyceride (1-16:1, 2-18:1) [endoplasmic reticulum membrane] + phosphatidylethanolamine (1-16:0, 2-16:1) [endoplasmic reticulum membrane] -> triglyceride (1-16:1, 2-18:1, 3-16:1) [endoplasmic reticulum membrane] + 1-acylglycerophosphoethanolamine (16:0) [endoplasmic reticulum membrane]. PE (1-16:0, 2-16:1) diacylglycerol (1-16:1, 2-18:1) acyltransferase, ER membrane (EC 2.3.1.158), encoded by LRO1 [YNR008W]. PMID 22345606.
- 5093.12 prot_P40345 [cytoplasm] + triglyceride (1-16:1, 2-18:1, 3-16:1) [endoplasmic reticulum membrane] + 1-acylglycerophosphoethanolamine (18:1) [endoplasmic reticulum membrane] -> diglyceride (1-16:1, 2-18:1) [endoplasmic reticulum membrane] + phosphatidylethanolamine (1-18:1, 2-16:1) [endoplasmic reticulum membrane]. PE (1-18:1, 2-16:1) diacylglycerol (1-16:1, 2-18:1) acyltransferase, ER membrane (reversible) (EC 2.3.1.158), encoded by LRO1 [YNR008W]. PMID 22345606.
- 5093.12 prot_P40345 [cytoplasm] + diglyceride (1-16:1, 2-18:1) [endoplasmic reticulum membrane] + phosphatidylethanolamine (1-16:1, 2-16:1) [endoplasmic reticulum membrane] -> triglyceride (1-16:1, 2-18:1, 3-16:1) [endoplasmic reticulum membrane] + 1-acylglycerophosphoethanolamine (16:1) [endoplasmic reticulum membrane]. PE (1-16:1, 2-16:1) diacylglycerol (1-16:1, 2-18:1) acyltransferase, ER membrane (EC 2.3.1.158), encoded by LRO1 [YNR008W]. PMID 22345606.
- 5093.12 prot_P40345 [cytoplasm] + triglyceride (1-16:1, 2-18:1, 3-16:1) [endoplasmic reticulum membrane] + 1-acylglycerophosphocholine (16:1) [endoplasmic reticulum membrane] -> diglyceride (1-16:1, 2-18:1) [endoplasmic reticulum membrane] + phosphatidylcholine (1-16:1, 2-16:1) [endoplasmic reticulum membrane]. PC (1-16:1, 2-16:1) diacylglycerol (1-16:1, 2-18:1) acyltransferase, ER membrane (reversible) (EC 2.3.1.158), encoded by LRO1 [YNR008W]. PMID 22345606.
- 5093.12 prot_P40345 [cytoplasm] + diglyceride (1-16:1, 2-18:1) [endoplasmic reticulum membrane] + phosphatidylethanolamine (1-18:0, 2-16:1) [endoplasmic reticulum membrane] -> triglyceride (1-16:1, 2-18:1, 3-16:1) [endoplasmic reticulum membrane] + 1-acylglycerophosphoethanolamine (18:0) [endoplasmic reticulum membrane]. PE (1-18:0, 2-16:1) diacylglycerol (1-16:1, 2-18:1) acyltransferase, ER membrane (EC 2.3.1.158), encoded by LRO1 [YNR008W]. PMID 22345606.
- 5093.12 prot_P40345 [cytoplasm] + triglyceride (1-16:1, 2-18:1, 3-16:1) [endoplasmic reticulum membrane] + 1-acylglycerophosphocholine (18:0) [endoplasmic reticulum membrane] -> diglyceride (1-16:1, 2-18:1) [endoplasmic reticulum membrane] + phosphatidylcholine (1-18:0, 2-16:1) [endoplasmic reticulum membrane]. PC (1-18:0, 2-16:1) diacylglycerol (1-16:1, 2-18:1) acyltransferase, ER membrane (reversible) (EC 2.3.1.158), encoded by LRO1 [YNR008W]. PMID 22345606.
- 5093.12 prot_P40345 [cytoplasm] + diglyceride (1-16:1, 2-18:1) [endoplasmic reticulum membrane] + phosphatidylethanolamine (1-18:1, 2-16:1) [endoplasmic reticulum membrane] -> triglyceride (1-16:1, 2-18:1, 3-16:1) [endoplasmic reticulum membrane] + 1-acylglycerophosphoethanolamine (18:1) [endoplasmic reticulum membrane]. PE (1-18:1, 2-16:1) diacylglycerol (1-16:1, 2-18:1) acyltransferase, ER membrane (EC 2.3.1.158), encoded by LRO1 [YNR008W]. PMID 22345606.
- 5093.12 prot_P40345 [cytoplasm] + triglyceride (1-16:1, 2-18:1, 3-16:1) [endoplasmic reticulum membrane] + 1-acylglycerophosphocholine (18:1) [endoplasmic reticulum membrane] -> diglyceride (1-16:1, 2-18:1) [endoplasmic reticulum membrane] + phosphatidylcholine (1-18:1, 2-16:1) [endoplasmic reticulum membrane]. PC (1-18:1, 2-16:1) diacylglycerol (1-16:1, 2-18:1) acyltransferase, ER membrane (reversible) (EC 2.3.1.158), encoded by LRO1 [YNR008W]. PMID 22345606.
- 5093.12 prot_P40345 [cytoplasm] + diglyceride (1-16:1, 2-18:1) [endoplasmic reticulum membrane] + phosphatidylethanolamine (1-16:0, 2-18:1) [endoplasmic reticulum membrane] -> triglyceride (1-16:1, 2-18:1, 3-18:1) [endoplasmic reticulum membrane] + 1-acylglycerophosphoethanolamine (16:0) [endoplasmic reticulum membrane]. PE (1-16:0, 2-18:1) diacylglycerol (1-16:1, 2-18:1) acyltransferase, ER membrane (EC 2.3.1.158), encoded by LRO1 [YNR008W]. PMID 22345606.
- 5093.12 prot_P40345 [cytoplasm] + triglyceride (1-16:1, 2-18:1, 3-18:1) [endoplasmic reticulum membrane] + 1-acylglycerophosphoethanolamine (18:1) [endoplasmic reticulum membrane] -> diglyceride (1-16:1, 2-18:1) [endoplasmic reticulum membrane] + phosphatidylethanolamine (1-18:1, 2-18:1) [endoplasmic reticulum membrane]. PE (1-18:1, 2-18:1) diacylglycerol (1-16:1, 2-18:1) acyltransferase, ER membrane (reversible) (EC 2.3.1.158), encoded by LRO1 [YNR008W]. PMID 22345606.
- 5093.12 prot_P40345 [cytoplasm] + diglyceride (1-16:1, 2-18:1) [endoplasmic reticulum membrane] + phosphatidylethanolamine (1-16:1, 2-18:1) [endoplasmic reticulum membrane] -> triglyceride (1-16:1, 2-18:1, 3-18:1) [endoplasmic reticulum membrane] + 1-acylglycerophosphoethanolamine (16:1) [endoplasmic reticulum membrane]. PE (1-16:1, 2-18:1) diacylglycerol (1-16:1, 2-18:1) acyltransferase, ER membrane (EC 2.3.1.158), encoded by LRO1 [YNR008W]. PMID 22345606.
- 5093.12 prot_P40345 [cytoplasm] + triglyceride (1-16:1, 2-18:1, 3-18:1) [endoplasmic reticulum membrane] + 1-acylglycerophosphocholine (16:0) [endoplasmic reticulum membrane] -> diglyceride (1-16:1, 2-18:1) [endoplasmic reticulum membrane] + phosphatidylcholine (1-16:0, 2-18:1) [endoplasmic reticulum membrane]. PC (1-16:0, 2-18:1) diacylglycerol (1-16:1, 2-18:1) acyltransferase, ER membrane (reversible) (EC 2.3.1.158), encoded by LRO1 [YNR008W]. PMID 22345606.
- 5093.12 prot_P40345 [cytoplasm] + diglyceride (1-16:1, 2-18:1) [endoplasmic reticulum membrane] + phosphatidylethanolamine (1-18:0, 2-18:1) [endoplasmic reticulum membrane] -> triglyceride (1-16:1, 2-18:1, 3-18:1) [endoplasmic reticulum membrane] + 1-acylglycerophosphoethanolamine (18:0) [endoplasmic reticulum membrane]. PE (1-18:0, 2-18:1) diacylglycerol (1-16:1, 2-18:1) acyltransferase, ER membrane (EC 2.3.1.158), encoded by LRO1 [YNR008W]. PMID 22345606.
- 5093.12 prot_P40345 [cytoplasm] + triglyceride (1-16:1, 2-18:1, 3-18:1) [endoplasmic reticulum membrane] + 1-acylglycerophosphocholine (16:1) [endoplasmic reticulum membrane] -> diglyceride (1-16:1, 2-18:1) [endoplasmic reticulum membrane] + phosphatidylcholine (1-16:1, 2-18:1) [endoplasmic reticulum membrane]. PC (1-16:1, 2-18:1) diacylglycerol (1-16:1, 2-18:1) acyltransferase, ER membrane (reversible) (EC 2.3.1.158), encoded by LRO1 [YNR008W]. PMID 22345606.
- 5093.12 prot_P40345 [cytoplasm] + diglyceride (1-16:1, 2-18:1) [endoplasmic reticulum membrane] + phosphatidylethanolamine (1-18:1, 2-18:1) [endoplasmic reticulum membrane] -> triglyceride (1-16:1, 2-18:1, 3-18:1) [endoplasmic reticulum membrane] + 1-acylglycerophosphoethanolamine (18:1) [endoplasmic reticulum membrane]. PE (1-18:1, 2-18:1) diacylglycerol (1-16:1, 2-18:1) acyltransferase, ER membrane (EC 2.3.1.158), encoded by LRO1 [YNR008W]. PMID 22345606.
- 5093.12 prot_P40345 [cytoplasm] + triglyceride (1-16:1, 2-18:1, 3-18:1) [endoplasmic reticulum membrane] + 1-acylglycerophosphocholine (18:0) [endoplasmic reticulum membrane] -> diglyceride (1-16:1, 2-18:1) [endoplasmic reticulum membrane] + phosphatidylcholine (1-18:0, 2-18:1) [endoplasmic reticulum membrane]. PC (1-18:0, 2-18:1) diacylglycerol (1-16:1, 2-18:1) acyltransferase, ER membrane (reversible) (EC 2.3.1.158), encoded by LRO1 [YNR008W]. PMID 22345606.
- 5093.12 prot_P40345 [cytoplasm] + diglyceride (1-16:1, 2-18:1) [endoplasmic reticulum membrane] + phosphatidylcholine (1-16:0, 2-16:1) [endoplasmic reticulum membrane] -> triglyceride (1-16:1, 2-18:1, 3-16:1) [endoplasmic reticulum membrane] + 1-acylglycerophosphocholine (16:0) [endoplasmic reticulum membrane]. PC (1-16:0, 2-16:1) diacylglycerol (1-16:1, 2-18:1) acyltransferase, ER membrane (EC 2.3.1.158), encoded by LRO1 [YNR008W]. PMID 22345606.
- 5093.12 prot_P40345 [cytoplasm] + triglyceride (1-18:0, 2-18:1, 3-16:1) [endoplasmic reticulum membrane] + 1-acylglycerophosphocholine (16:0) [endoplasmic reticulum membrane] -> diglyceride (1-18:0, 2-18:1) [endoplasmic reticulum membrane] + phosphatidylcholine (1-16:0, 2-16:1) [endoplasmic reticulum membrane]. PC (1-16:0, 2-16:1) diacylglycerol (1-18:0, 2-18:1) acyltransferase, ER membrane (reversible) (EC 2.3.1.158), encoded by LRO1 [YNR008W]. PMID 22345606.
- 67.0813 prot_P25628 [cytoplasm] + palmitoyl-CoA [endoplasmic reticulum membrane] + diglyceride (1-18:0, 2-18:1) [endoplasmic reticulum membrane] -> CoA [endoplasmic reticulum membrane] + triglyceride (1-18:0, 2-18:1, 3-16:0) [endoplasmic reticulum membrane]. diacylglycerol acyltransferase (1-18:0, 2-18:1, 3-16:0), ER membrane (EC 2.3.1.20, 2.3.1.22, 2.3.1.26), encoded by ARE1 [YCR048W]. PMID 22345606.
- 20.5193 prot_P53629 [cytoplasm] + palmitoyl-CoA [endoplasmic reticulum membrane] + diglyceride (1-18:0, 2-18:1) [endoplasmic reticulum membrane] -> CoA [endoplasmic reticulum membrane] + triglyceride (1-18:0, 2-18:1, 3-16:0) [endoplasmic reticulum membrane]. diacylglycerol acyltransferase (1-18:0, 2-18:1, 3-16:0), ER membrane (EC 2.3.1.20, 2.3.1.22, 2.3.1.26), encoded by ARE2 [YNR019W]. PMID 22345606.
- 14.4055 prot_Q08650 [cytoplasm] + palmitoyl-CoA [endoplasmic reticulum membrane] + diglyceride (1-18:0, 2-18:1) [endoplasmic reticulum membrane] -> CoA [endoplasmic reticulum membrane] + triglyceride (1-18:0, 2-18:1, 3-16:0) [endoplasmic reticulum membrane]. diacylglycerol acyltransferase (1-18:0, 2-18:1, 3-16:0), ER membrane (EC 2.3.1.20, 2.3.1.22, 2.3.1.26), encoded by DGA1 [YOR245C]. PMID 22345606.
- 65.4913 prot_P25628 [cytoplasm] + palmitoleoyl-CoA(4-) [endoplasmic reticulum membrane] + diglyceride (1-18:0, 2-18:1) [endoplasmic reticulum membrane] -> CoA [endoplasmic reticulum membrane] + triglyceride (1-18:0, 2-18:1, 3-16:1) [endoplasmic reticulum membrane]. diacylglycerol acyltransferase (1-18:0, 2-18:1, 3-16:1), ER membrane (EC 2.3.1.20, 2.3.1.22, 2.3.1.26), encoded by ARE1 [YCR048W]. PMID 22345606.
- 5093.12 prot_P40345 [cytoplasm] + triglyceride (1-18:0, 2-18:1, 3-16:1) [endoplasmic reticulum membrane] + 1-acylglycerophosphoethanolamine (16:0) [endoplasmic reticulum membrane] -> diglyceride (1-18:0, 2-18:1) [endoplasmic reticulum membrane] + phosphatidylethanolamine (1-16:0, 2-16:1) [endoplasmic reticulum membrane]. PE (1-16:0, 2-16:1) diacylglycerol (1-18:0, 2-18:1) acyltransferase, ER membrane (reversible) (EC 2.3.1.158), encoded by LRO1 [YNR008W]. PMID 22345606.
- 21.5831 prot_P53629 [cytoplasm] + palmitoleoyl-CoA(4-) [endoplasmic reticulum membrane] + diglyceride (1-18:0, 2-18:1) [endoplasmic reticulum membrane] -> CoA [endoplasmic reticulum membrane] + triglyceride (1-18:0, 2-18:1, 3-16:1) [endoplasmic reticulum membrane]. diacylglycerol acyltransferase (1-18:0, 2-18:1, 3-16:1), ER membrane (EC 2.3.1.20, 2.3.1.22, 2.3.1.26), encoded by ARE2 [YNR019W]. PMID 22345606.
- 5093.12 prot_P40345 [cytoplasm] + triglyceride (1-18:0, 2-18:1, 3-16:1) [endoplasmic reticulum membrane] + 1-acylglycerophosphoethanolamine (16:1) [endoplasmic reticulum membrane] -> diglyceride (1-18:0, 2-18:1) [endoplasmic reticulum membrane] + phosphatidylethanolamine (1-16:1, 2-16:1) [endoplasmic reticulum membrane]. PE (1-16:1, 2-16:1) diacylglycerol (1-18:0, 2-18:1) acyltransferase, ER membrane (reversible) (EC 2.3.1.158), encoded by LRO1 [YNR008W]. PMID 22345606.
- 14.4055 prot_Q08650 [cytoplasm] + palmitoleoyl-CoA(4-) [endoplasmic reticulum membrane] + diglyceride (1-18:0, 2-18:1) [endoplasmic reticulum membrane] -> CoA [endoplasmic reticulum membrane] + triglyceride (1-18:0, 2-18:1, 3-16:1) [endoplasmic reticulum membrane]. diacylglycerol acyltransferase (1-18:0, 2-18:1, 3-16:1), ER membrane (EC 2.3.1.20, 2.3.1.22, 2.3.1.26), encoded by DGA1 [YOR245C]. PMID 22345606.